YL45 (AGStecher/OMM12-Resource): sucrose degradation V (sucrose alpha-glucosidase)
Organism: Turicimonas muris
5 reactions and 2 genes.

1. D-fructose-1,6-bisphosphate D-glyceraldehyde-3-phosphate-lyase (glycerone-phosphate-forming) (rxn00786_c0), EC 4.1.2.13, 4.1.2.7
   D-fructose-1,6-bisphosphate <-> Glycerone-phosphate + Glyceraldehyde3-phosphate  (cytosol)
   Genes: QQQ96304_1

2. D-glyceraldehyde-3-phosphate aldose-ketose-isomerase (rxn00747_c0), EC 5.3.1.1
   Glyceraldehyde3-phosphate <-> Glycerone-phosphate  (cytosol)
   Genes: QQQ96803_1

3. Sedoheptulose 1,7-bisphosphate D-glyceraldehyde-3-phosphate-lyase (rxn01334_c0), EC 4.1.2.13, 4.1.2.7
   Sedoheptulose 1,7-bisphosphate <-> Glycerone-phosphate + D-Erythrose4-phosphate  (cytosol)
   Genes: QQQ96304_1

4. D-Fructose 1-phosphate D-glyceraldehyde-3-phosphate-lyase (rxn01870_c0), EC 4.1.2.13, 4.1.2.7
   D-fructose-1-phosphate <-> Glycerone-phosphate + D-Glyceraldehyde  (cytosol)
   Genes: QQQ96304_1

5. beta-D-fructose-1,6-bisphosphate D-glyceraldehyde-3-phosphate-lyase (glycerone-phosphate-forming) (rxn15116_c0), EC 4.1.2.13, 4.1.2.7
   1,6-di-O-phosphonato-beta-D-fructofuranose <-> Glycerone-phosphate + Glyceraldehyde3-phosphate  (cytosol)
   Genes: QQQ96304_1